One subsystem of modelFixedFinal (cristalzucsd/RhodopseudomonasPalustris), a genome-scale metabolic model of an organism or community that the file does not name: 3 reactions.
The model file names no subsystems; reactions are grouped by the subsystem or pathway that their identifiers have in BiGG, VMH, KEGG or MetaCyc, so a group may be only a fragment of its pathway.

reaction | equation | compartment | EC | gene rule | PMID
H2O transport via diffusion (tilacoid) | H2O (h2o_u_u) ⇌ H2O (h2o_c_u) | unknownCompartment4 | - | - | -
Plastoquinine insertion into the thylakoid membrane | Plastoquinol [unknownCompartment4] → Plastoquinol [unknownCompartment3] | several | - | - | -
O2 transport (diffusion), lumen | O2 (o2_u_u) ⇌ O2 (o2_c_u) | unknownCompartment4 | - | - | -

Subsystem: Transport: Thylakoid Membrane